A KEGG organism pathway
Organism: Escherichia coli DH1 (Prokaryotes > Bacteria > Enterobacteria > Escherichia) (part 2 of 10)
The steps and any description are KEGG's general ones. This genome's genes are matched to them by orthology.

Reaction sequence 5
10) 1-(5'-Phosphoribosyl)-5-amino-4-imidazolecarboxamide <=> 1-(5'-Phosphoribosyl)-5-formamido-4-imidazolecarboxamide. 10-Formyltetrahydrofolate + 1-(5'-Phosphoribosyl)-5-amino-4-imidazolecarboxamide <=> Tetrahydrofolate + 1-(5'-Phosphoribosyl)-5-formamido-4-imidazolecarboxamide (R04560, EC 2.1.2.3). Catalysed by phosphoribosylaminoimidazolecarboxamide formyltransferase / IMP cyclohydrolase: purH (ECDH1ME8569_3866).
11) 1-(5'-Phosphoribosyl)-5-formamido-4-imidazolecarboxamide <=> IMP. IMP + H2O <=> 1-(5'-Phosphoribosyl)-5-formamido-4-imidazolecarboxamide (R01127, EC 3.5.4.10). Catalysed by phosphoribosylaminoimidazolecarboxamide formyltransferase / IMP cyclohydrolase: purH.

Reaction sequence 6
1) beta-D-Glucose 6-phosphate <=> D-Glucono-1,5-lactone 6-phosphate. beta-D-Glucose 6-phosphate + NADP+ <=> D-Glucono-1,5-lactone 6-phosphate + NADPH + H+ (R02736, EC 1.1.1.363, 1.1.1.49). Catalysed by glucose-6-phosphate 1-dehydrogenase: zwf (ECDH1ME8569_1798). Alternatively: beta-D-Glucose 6-phosphate + NAD+ <=> D-Glucono-1,5-lactone 6-phosphate + NADH + H+ (R10907, EC 1.1.1.363). Catalysed by glucose-6-phosphate 1-dehydrogenase: zwf.
2) D-Glucono-1,5-lactone 6-phosphate <=> 6-Phospho-D-gluconate. D-Glucono-1,5-lactone 6-phosphate + H2O <=> 6-Phospho-D-gluconate (R02035, EC 3.1.1.31). Catalysed by 6-phosphogluconolactonase: ybhE (ECDH1ME8569_0720).
3) 6-Phospho-D-gluconate <=> D-Ribulose 5-phosphate. 6-Phospho-D-gluconate + NADP+ <=> D-Ribulose 5-phosphate + CO2 + NADPH + H+ (R01528, EC 1.1.1.44). Catalysed by 6-phosphogluconate dehydrogenase: gnd (ECDH1ME8569_1965). Alternatively: 6-Phospho-D-gluconate + NAD+ <=> D-Ribulose 5-phosphate + CO2 + NADH + H+ (R10221, EC 1.1.1.343). Catalysed by 6-phosphogluconate dehydrogenase: gnd.
4) D-Ribulose 5-phosphate <=> D-Xylulose 5-phosphate (R01529, EC 5.1.3.1). Catalysed by ribulose-phosphate 3-epimerase: rpe (ECDH1ME8569_3265).
5) From the product of step 3: D-Ribulose 5-phosphate <=> D-Ribose 5-phosphate. D-Ribose 5-phosphate <=> D-Ribulose 5-phosphate (R01056, EC 5.3.1.6). Catalysed by ribose 5-phosphate isomerase A: rpiA (ECDH1ME8569_2815); ribose 5-phosphate isomerase B: rpiB (ECDH1ME8569_3949).
6) D-Ribose 5-phosphate + D-Xylulose 5-phosphate <=> Sedoheptulose 7-phosphate + D-Glyceraldehyde 3-phosphate. Sedoheptulose 7-phosphate + D-Glyceraldehyde 3-phosphate <=> D-Ribose 5-phosphate + D-Xylulose 5-phosphate (R01641, EC 2.2.1.1). Catalysed by transketolase: tktB (ECDH1ME8569_2390), tktA (ECDH1ME8569_2835).
7) Sedoheptulose 7-phosphate + D-Glyceraldehyde 3-phosphate <=> D-Erythrose 4-phosphate + D-Fructose 6-phosphate (R08575, EC 2.2.1.2). Catalysed by transaldolase: talB (ECDH1ME8569_0008), talA (ECDH1ME8569_2389).
8) D-Erythrose 4-phosphate + D-Xylulose 5-phosphate <=> D-Fructose 6-phosphate + D-Glyceraldehyde 3-phosphate. D-Fructose 6-phosphate + D-Glyceraldehyde 3-phosphate <=> D-Erythrose 4-phosphate + D-Xylulose 5-phosphate (R01067, EC 2.2.1.1). Catalysed by transketolase: tktB, tktA.
9) D-Fructose 6-phosphate <=> alpha-D-Glucose 6-phosphate. alpha-D-Glucose 6-phosphate <=> D-Fructose 6-phosphate (R13199, EC 5.3.1.9). Catalysed by glucose-6-phosphate isomerase: pgi (ECDH1ME8569_3881).
10) alpha-D-Glucose 6-phosphate <=> beta-D-Glucose 6-phosphate (R02739, EC 5.1.3.15, 5.3.1.9). Catalysed by glucose-6-phosphate 1-epimerase: yeaD (ECDH1ME8569_1724); glucose-6-phosphate isomerase: pgi.

Reaction sequence 7
1) Pyruvate <=> (S)-2-Acetolactate. (S)-2-Acetolactate + CO2 <=> 2 Pyruvate (R00226, EC 2.2.1.6). Catalysed by acetolactate synthase I/II/III large subunit: ilvI (ECDH1ME8569_0075), ilvB (ECDH1ME8569_3556), ilvG (ECDH1ME8569_3648); acetolactate synthase I/III small subunit: ilvH (ECDH1ME8569_0076), ilvN (ECDH1ME8569_3555); acetolactate synthase II small subunit: ilvM (ECDH1ME8569_3650).
2) (S)-2-Acetolactate <=> 3-Hydroxy-3-methyl-2-oxobutanoic acid (R05071, EC 1.1.1.86). Catalysed by ketol-acid reductoisomerase: ilvC (ECDH1ME8569_3655).
3) 3-Hydroxy-3-methyl-2-oxobutanoic acid => (R)-2,3-Dihydroxy-3-methylbutanoate. (R)-2,3-Dihydroxy-3-methylbutanoate + NADP+ <=> 3-Hydroxy-3-methyl-2-oxobutanoic acid + NADPH + H+ (R04440, EC 1.1.1.86). Catalysed by ketol-acid reductoisomerase: ilvC.
  Alternative to steps 2-3: (S)-2-Acetolactate => (R)-2,3-Dihydroxy-3-methylbutanoate. (R)-2,3-Dihydroxy-3-methylbutanoate + NADP+ <=> (S)-2-Acetolactate + NADPH + H+ (R04439, EC 1.1.1.86). Catalysed by ketol-acid reductoisomerase: ilvC.
4) (R)-2,3-Dihydroxy-3-methylbutanoate <=> 3-Methyl-2-oxobutanoic acid. (R)-2,3-Dihydroxy-3-methylbutanoate <=> 3-Methyl-2-oxobutanoic acid + H2O (R04441, EC 4.2.1.9). Catalysed by dihydroxy-acid dehydratase: ilvD (ECDH1ME8569_3652).
5) 3-Methyl-2-oxobutanoic acid <=> L-Valine. L-Valine + 2-Oxoglutarate <=> 3-Methyl-2-oxobutanoic acid + L-Glutamate (R01214, EC 2.6.1.42). Catalysed by branched-chain amino acid aminotransferase: ilvE (ECDH1ME8569_3651).
6) New starting compound: 2-Oxobutanoate <=> (S)-2-Aceto-2-hydroxybutanoate. Pyruvate + 2-Oxobutanoate <=> (S)-2-Aceto-2-hydroxybutanoate + CO2 (R08648, EC 2.2.1.6). Catalysed by acetolactate synthase I/II/III large subunit: ilvI, ilvB, ilvG; acetolactate synthase I/III small subunit: ilvH, ilvN; acetolactate synthase II small subunit: ilvM.
7) (S)-2-Aceto-2-hydroxybutanoate <=> (R)-3-Hydroxy-3-methyl-2-oxopentanoate (R05069, EC 1.1.1.86). Catalysed by ketol-acid reductoisomerase: ilvC.
8) (R)-3-Hydroxy-3-methyl-2-oxopentanoate => (R)-2,3-Dihydroxy-3-methylpentanoate. (R)-2,3-Dihydroxy-3-methylpentanoate + NADP+ <=> (R)-3-Hydroxy-3-methyl-2-oxopentanoate + NADPH + H+ (R05068, EC 1.1.1.86). Catalysed by ketol-acid reductoisomerase: ilvC.
9) (R)-2,3-Dihydroxy-3-methylpentanoate <=> (S)-3-Methyl-2-oxopentanoic acid. (R)-2,3-Dihydroxy-3-methylpentanoate <=> (S)-3-Methyl-2-oxopentanoic acid + H2O (R05070, EC 4.2.1.9). Catalysed by dihydroxy-acid dehydratase: ilvD.
10) (S)-3-Methyl-2-oxopentanoic acid <=> L-Isoleucine. L-Isoleucine + 2-Oxoglutarate <=> (S)-3-Methyl-2-oxopentanoic acid + L-Glutamate (R02199, EC 2.6.1.42). Catalysed by branched-chain amino acid aminotransferase: ilvE.

Reaction sequence 8
1) L-Glutamate <=> L-Glutamyl-tRNA(Glu). tRNA(Glu) + L-Glutamate + ATP <=> L-Glutamyl-tRNA(Glu) + Diphosphate + AMP (R05578, EC 6.1.1.17). Catalysed by glutamyl-tRNA synthetase: gltX (ECDH1ME8569_2336).
2) L-Glutamyl-tRNA(Glu) <=> (S)-4-Amino-5-oxopentanoate. L-Glutamyl-tRNA(Glu) + NADPH + H+ <=> (S)-4-Amino-5-oxopentanoate + tRNA(Glu) + NADP+ (R04109, EC 1.2.1.70). Catalysed by glutamyl-tRNA reductase: hemA (ECDH1ME8569_1149).
3) (S)-4-Amino-5-oxopentanoate <=> 5-Aminolevulinate. 5-Aminolevulinate <=> (S)-4-Amino-5-oxopentanoate (R02272, EC 5.4.3.8). Catalysed by glutamate-1-semialdehyde 2,1-aminomutase: hemL (ECDH1ME8569_0148).
4) 5-Aminolevulinate <=> Porphobilinogen. 2 5-Aminolevulinate <=> Porphobilinogen + 2 H2O (R00036, EC 4.2.1.24). Catalysed by porphobilinogen synthase: hemB (ECDH1ME8569_0356).
5) Porphobilinogen <=> Hydroxymethylbilane. 4 Porphobilinogen + H2O <=> Hydroxymethylbilane + 4 Ammonia (R00084, EC 2.5.1.61). Catalysed by hydroxymethylbilane synthase: hemC (ECDH1ME8569_3684).
6) Hydroxymethylbilane <=> Uroporphyrinogen III. Hydroxymethylbilane <=> Uroporphyrinogen III + H2O (R03165, EC 4.2.1.75). Catalysed by uroporphyrinogen-III synthase: hemD (ECDH1ME8569_3683).
7) Uroporphyrinogen III <=> Coproporphyrinogen III. Uroporphyrinogen III <=> Coproporphyrinogen III + 4 CO2 (R03197, EC 4.1.1.37). Catalysed by uroporphyrinogen decarboxylase: hemE (ECDH1ME8569_3857).
8) Coproporphyrinogen III <=> Protoporphyrinogen IX. Coproporphyrinogen III + Oxygen <=> Protoporphyrinogen IX + 2 CO2 + 2 H2O (R03220, EC 1.3.3.3). Catalysed by coproporphyrinogen III oxidase: hemF (ECDH1ME8569_2370). Alternatively: Coproporphyrinogen III + 2 S-Adenosyl-L-methionine <=> Protoporphyrinogen IX + 2 CO2 + 2 L-Methionine + 2 5'-Deoxyadenosine (R06895, EC 1.3.98.3). Catalysed by oxygen-independent coproporphyrinogen III oxidase: hemN (ECDH1ME8569_3738).
9) Protoporphyrinogen IX <=> Protoporphyrin. Protoporphyrinogen IX + 3 Quinone <=> Protoporphyrin + 3 Hydroquinone (R09489, EC 1.3.5.3). Catalysed by menaquinone-dependent protoporphyrinogen oxidase: hemG (ECDH1ME8569_3727).
10) Protoporphyrin <=> Heme. Protoporphyrin + Fe2+ <=> Heme + 2 H+ (R00310, EC 4.98.1.1). Catalysed by protoporphyrin/coproporphyrin ferrochelatase: hemH (ECDH1ME8569_0459).

Reaction sequence 9
1) 5-Phospho-alpha-D-ribose 1-diphosphate <=> 1-(5-Phospho-D-ribosyl)-ATP. 1-(5-Phospho-D-ribosyl)-ATP + Diphosphate <=> ATP + 5-Phospho-alpha-D-ribose 1-diphosphate (R01071, EC 2.4.2.17). Catalysed by ATP phosphoribosyltransferase: hisG (ECDH1ME8569_1955).
2) 1-(5-Phospho-D-ribosyl)-ATP <=> Phosphoribosyl-AMP. 1-(5-Phospho-D-ribosyl)-ATP + H2O <=> Phosphoribosyl-AMP + Diphosphate (R04035, EC 3.6.1.31). Catalysed by phosphoribosyl-AMP cyclohydrolase / phosphoribosyl-ATP pyrophosphohydrolase: hisI (ECDH1ME8569_1962).
3) Phosphoribosyl-AMP <=> 5-(5-Phospho-D-ribosylaminoformimino)-1-(5-phosphoribosyl)-imidazole-4-carboxamide. Phosphoribosyl-AMP + H2O <=> 5-(5-Phospho-D-ribosylaminoformimino)-1-(5-phosphoribosyl)-imidazole-4-carboxamide (R04037, EC 3.5.4.19). Catalysed by phosphoribosyl-AMP cyclohydrolase / phosphoribosyl-ATP pyrophosphohydrolase: hisI.
4) 5-(5-Phospho-D-ribosylaminoformimino)-1-(5-phosphoribosyl)-imidazole-4-carboxamide <=> N-(5'-Phospho-D-1'-ribulosylformimino)-5-amino-1-(5''-phospho-D-ribosyl)-4-imidazolecarboxamide (R04640, EC 5.3.1.16). Catalysed by phosphoribosylformimino-5-aminoimidazole carboxamide ribotide isomerase: hisA (ECDH1ME8569_1960).
5) N-(5'-Phospho-D-1'-ribulosylformimino)-5-amino-1-(5''-phospho-D-ribosyl)-4-imidazolecarboxamide <=> D-erythro-1-(Imidazol-4-yl)glycerol 3-phosphate. N-(5'-Phospho-D-1'-ribulosylformimino)-5-amino-1-(5''-phospho-D-ribosyl)-4-imidazolecarboxamide + L-Glutamine <=> D-erythro-1-(Imidazol-4-yl)glycerol 3-phosphate + 1-(5'-Phosphoribosyl)-5-amino-4-imidazolecarboxamide + L-Glutamate (R04558, EC 4.3.2.10). Catalysed by imidazole glycerol-phosphate synthase subunit HisF: hisF (ECDH1ME8569_1961); imidazole glycerol-phosphate synthase subunit HisH: hisH (ECDH1ME8569_1959).
6) D-erythro-1-(Imidazol-4-yl)glycerol 3-phosphate <=> 3-(Imidazol-4-yl)-2-oxopropyl phosphate. D-erythro-1-(Imidazol-4-yl)glycerol 3-phosphate <=> 3-(Imidazol-4-yl)-2-oxopropyl phosphate + H2O (R03457, EC 4.2.1.19). Catalysed by imidazoleglycerol-phosphate dehydratase / histidinol-phosphatase: hisB (ECDH1ME8569_1958).
7) 3-(Imidazol-4-yl)-2-oxopropyl phosphate <=> L-Histidinol phosphate. L-Histidinol phosphate + 2-Oxoglutarate <=> 3-(Imidazol-4-yl)-2-oxopropyl phosphate + L-Glutamate (R03243, EC 2.6.1.9). Catalysed by histidinol-phosphate aminotransferase: hisC (ECDH1ME8569_1957).
8) L-Histidinol phosphate <=> L-Histidinol. L-Histidinol phosphate + H2O <=> L-Histidinol + Orthophosphate (R03013, EC 3.1.3.15). Catalysed by imidazoleglycerol-phosphate dehydratase / histidinol-phosphatase: hisB.
9) L-Histidinol <=> L-Histidinal. L-Histidinol + NAD+ <=> L-Histidinal + NADH + H+ (R03012, EC 1.1.1.23). Catalysed by histidinol dehydrogenase: hisD (ECDH1ME8569_1956).
10) L-Histidinal <=> L-Histidine. L-Histidinal + H2O + NAD+ <=> L-Histidine + NADH + H+ (R01163, EC 1.1.1.23). Catalysed by histidinol dehydrogenase: hisD.

Reaction sequence 10
1) alpha-D-Glucose <=> alpha-D-Glucose 6-phosphate. ATP + alpha-D-Glucose <=> ADP + alpha-D-Glucose 6-phosphate (R01786, EC 2.7.1.2). Catalysed by glucokinase: glk (ECDH1ME8569_2327).
2) alpha-D-Glucose 6-phosphate <=> D-Fructose 6-phosphate. Reaction R13199 (pgi), as in step 9 of reaction sequence 6.
3) D-Fructose 6-phosphate <=> D-Fructose 1,6-bisphosphate. ATP + D-Fructose 6-phosphate <=> ADP + D-Fructose 1,6-bisphosphate (R00756, EC 2.7.1.11). Catalysed by 6-phosphofructokinase 1: pfkA (ECDH1ME8569_3785); 6-phosphofructokinase 2: pfkB (ECDH1ME8569_1667).
4) D-Fructose 1,6-bisphosphate <=> Glycerone phosphate + D-Glyceraldehyde 3-phosphate (R01068, EC 4.1.2.13). Catalysed by fructose-bisphosphate aldolase, class II: fbaA (ECDH1ME8569_2826); fructose-bisphosphate aldolase, class I: fbaB (ECDH1ME8569_2031).
5) Glycerone phosphate <=> D-Glyceraldehyde 3-phosphate. D-Glyceraldehyde 3-phosphate <=> Glycerone phosphate (R01015, EC 5.3.1.1). Catalysed by triosephosphate isomerase (TIM): tpiA (ECDH1ME8569_3788).
6) D-Glyceraldehyde 3-phosphate <=> 3-Phospho-D-glyceroyl phosphate. D-Glyceraldehyde 3-phosphate + Orthophosphate + NAD+ <=> 3-Phospho-D-glyceroyl phosphate + NADH + H+ (R01061, EC 1.2.1.12). Catalysed by glyceraldehyde 3-phosphate dehydrogenase (phosphorylating): gapA (ECDH1ME8569_1723).
7) 3-Phospho-D-glyceroyl phosphate <=> 3-Phospho-D-glycerate. ATP + 3-Phospho-D-glycerate <=> ADP + 3-Phospho-D-glyceroyl phosphate (R01512, EC 2.7.2.3). Catalysed by phosphoglycerate kinase: pgk (ECDH1ME8569_2827).
8) 3-Phospho-D-glycerate <=> 2-Phospho-D-glycerate. 2-Phospho-D-glycerate <=> 3-Phospho-D-glycerate (R01518, EC 5.4.2.11, 5.4.2.12). Catalysed by 2,3-bisphosphoglycerate-dependent phosphoglycerate mutase: gpmA (ECDH1ME8569_0708); 2,3-bisphosphoglycerate-independent phosphoglycerate mutase: gpmI (ECDH1ME8569_3497); 2,3-bisphosphoglycerate-dependent phosphoglycerate mutase: ytjC (ECDH1ME8569_4252).
9) 2-Phospho-D-glycerate <=> Phosphoenolpyruvate. 2-Phospho-D-glycerate <=> Phosphoenolpyruvate + H2O (R00658, EC 4.2.1.11). Catalysed by enolase 1/2/3: eno (ECDH1ME8569_2689).
10) Phosphoenolpyruvate <=> Pyruvate. ATP + Pyruvate <=> ADP + Phosphoenolpyruvate (R00200, EC 2.7.1.40). Catalysed by pyruvate kinase: pykF (ECDH1ME8569_1620), pykA (ECDH1ME8569_1801).

Reaction sequence 11
1) L-Aspartate <=> 4-Phospho-L-aspartate. ATP + L-Aspartate <=> ADP + 4-Phospho-L-aspartate (R00480, EC 2.7.2.4). Catalysed by aspartate kinase: lysC (ECDH1ME8569_3880); bifunctional aspartokinase / homoserine dehydrogenase 1: thrA (ECDH1ME8569_0002); bifunctional aspartokinase / homoserine dehydrogenase 2: metL (ECDH1ME8569_3809).
2) 4-Phospho-L-aspartate <=> L-Aspartate 4-semialdehyde. L-Aspartate 4-semialdehyde + Orthophosphate + NADP+ <=> 4-Phospho-L-aspartate + NADPH + H+ (R02291, EC 1.2.1.11). Catalysed by aspartate-semialdehyde dehydrogenase: asd (ECDH1ME8569_3311).
3) L-Aspartate 4-semialdehyde <=> (2S,4S)-4-Hydroxy-2,3,4,5-tetrahydrodipicolinate. L-Aspartate 4-semialdehyde + Pyruvate <=> (2S,4S)-4-Hydroxy-2,3,4,5-tetrahydrodipicolinate + H2O (R10147, EC 4.3.3.7). Catalysed by 4-hydroxy-tetrahydrodipicolinate synthase: dapA (ECDH1ME8569_2404).
4) (2S,4S)-4-Hydroxy-2,3,4,5-tetrahydrodipicolinate <=> 2,3,4,5-Tetrahydrodipicolinate. 2,3,4,5-Tetrahydrodipicolinate + NAD+ + H2O <=> (2S,4S)-4-Hydroxy-2,3,4,5-tetrahydrodipicolinate + NADH + H+ (R04198, EC 1.17.1.8). Catalysed by 4-hydroxy-tetrahydrodipicolinate reductase: dapB (ECDH1ME8569_0028). Alternatively: 2,3,4,5-Tetrahydrodipicolinate + NADP+ + H2O <=> (2S,4S)-4-Hydroxy-2,3,4,5-tetrahydrodipicolinate + NADPH + H+ (R04199, EC 1.17.1.8). Catalysed by 4-hydroxy-tetrahydrodipicolinate reductase: dapB.
5) 2,3,4,5-Tetrahydrodipicolinate <=> N-Succinyl-2-L-amino-6-oxoheptanedioate. Succinyl-CoA + 2,3,4,5-Tetrahydrodipicolinate + H2O <=> CoA + N-Succinyl-2-L-amino-6-oxoheptanedioate (R04365, EC 2.3.1.117). Catalysed by 2,3,4,5-tetrahydropyridine-2,6-dicarboxylate N-succinyltransferase: dapD (ECDH1ME8569_0159).
6) N-Succinyl-2-L-amino-6-oxoheptanedioate <=> N-Succinyl-LL-2,6-diaminoheptanedioate. N-Succinyl-LL-2,6-diaminoheptanedioate + 2-Oxoglutarate <=> N-Succinyl-2-L-amino-6-oxoheptanedioate + L-Glutamate (R04475, EC 2.6.1.17). Catalysed by acetylornithine/N-succinyldiaminopimelate aminotransferase: argD (ECDH1ME8569_3239).
7) N-Succinyl-LL-2,6-diaminoheptanedioate <=> LL-2,6-Diaminoheptanedioate. N-Succinyl-LL-2,6-diaminoheptanedioate + H2O <=> Succinate + LL-2,6-Diaminoheptanedioate (R02734, EC 3.5.1.18). Catalysed by succinyl-diaminopimelate desuccinylase: dapE (ECDH1ME8569_2397).
8) LL-2,6-Diaminoheptanedioate <=> meso-2,6-Diaminoheptanedioate (R02735, EC 5.1.1.7). Catalysed by diaminopimelate epimerase: dapF (ECDH1ME8569_3689).
9) meso-2,6-Diaminoheptanedioate <=> L-Lysine. meso-2,6-Diaminoheptanedioate <=> L-Lysine + CO2 (R00451, EC 4.1.1.20). Catalysed by diaminopimelate decarboxylase: lysA (ECDH1ME8569_2745).

Reaction sequence 12 (genes listed for only part of it)
1) L-Aspartate <=> 4-Phospho-L-aspartate. Reaction R00480 (lysC, thrA, metL), as in step 1 of reaction sequence 11.
2) 4-Phospho-L-aspartate <=> L-Aspartate 4-semialdehyde. Reaction R02291 (asd), as in step 2 of reaction sequence 11.
3) L-Aspartate 4-semialdehyde <=> L-Homoserine. L-Homoserine + NAD+ <=> L-Aspartate 4-semialdehyde + NADH + H+ (R01773, EC 1.1.1.3). Catalysed by bifunctional aspartokinase / homoserine dehydrogenase 1: thrA; bifunctional aspartokinase / homoserine dehydrogenase 2: metL. Alternatively: L-Homoserine + NADP+ <=> L-Aspartate 4-semialdehyde + NADPH + H+ (R01775, EC 1.1.1.3). Catalysed by bifunctional aspartokinase / homoserine dehydrogenase 1: thrA; bifunctional aspartokinase / homoserine dehydrogenase 2: metL.
4) L-Homoserine <=> O-Succinyl-L-homoserine. Succinyl-CoA + L-Homoserine <=> CoA + O-Succinyl-L-homoserine (R01777, EC 2.3.1.46). Catalysed by homoserine O-succinyltransferase/O-acetyltransferase: metA (ECDH1ME8569_3869).
5) O-Succinyl-L-homoserine <=> L-Cystathionine. O-Succinyl-L-homoserine + L-Cysteine <=> L-Cystathionine + Succinate (R03260, EC 2.5.1.48). Catalysed by cystathionine gamma-synthase: metB (ECDH1ME8569_3808).
6) From the product of step 3: L-Homoserine <=> O-Phospho-L-homoserine. ATP + L-Homoserine <=> ADP + O-Phospho-L-homoserine (R01771, EC 2.7.1.39). Catalysed by homoserine kinase: thrB (ECDH1ME8569_0003).
7) O-Phospho-L-homoserine <=> L-Cystathionine. Reaction R13363. No gene is listed for this step.
8) L-Cystathionine <=> L-Homocysteine. L-Cystathionine + H2O <=> L-Homocysteine + Ammonia + Pyruvate (R01286, EC 4.4.1.13). Catalysed by cysteine-S-conjugate beta-lyase: metC (ECDH1ME8569_2906); cysteine-S-conjugate beta-lyase: malY (ECDH1ME8569_1565).
9) L-Homocysteine <=> L-Methionine. 5-Methyltetrahydrofolate + L-Homocysteine <=> Tetrahydrofolate + L-Methionine (R00946, EC 2.1.1.13). Catalysed by 5-methyltetrahydrofolate--homocysteine methyltransferase: metH (ECDH1ME8569_3875). Alternatively: 5-Methyltetrahydropteroyltri-L-glutamate + L-Homocysteine <=> Tetrahydropteroyltri-L-glutamate + L-Methionine (R04405, EC 2.1.1.14). Catalysed by 5-methyltetrahydropteroyltriglutamate--homocysteine methyltransferase: metE (ECDH1ME8569_3708).

Reaction sequence 13
1) Malonyl-[acyl-carrier protein] <=> Malonyl-[acp] methyl ester. S-Adenosyl-L-methionine + Malonyl-[acyl-carrier protein] <=> S-Adenosyl-L-homocysteine + Malonyl-[acp] methyl ester (R09543, EC 2.1.1.197). Catalysed by malonyl-CoA O-methyltransferase: bioC (ECDH1ME8569_0730).
2) Malonyl-[acp] methyl ester <=> 3-Ketoglutaryl-[acp] methyl ester. Malonyl-[acp] methyl ester + Malonyl-[acyl-carrier protein] <=> 3-Ketoglutaryl-[acp] methyl ester + CO2 + Acyl-carrier protein (R10115, EC 2.3.1.179, 2.3.1.41). Catalysed by 3-oxoacyl-[acyl-carrier-protein] synthase I: fabB; 3-oxoacyl-[acyl-carrier-protein] synthase II: fabF.
3) 3-Ketoglutaryl-[acp] methyl ester <=> 3-Hydroxyglutaryl-[acp] methyl ester. 3-Ketoglutaryl-[acp] methyl ester + NADPH + H+ <=> 3-Hydroxyglutaryl-[acp] methyl ester + NADP+ (R10116, EC 1.1.1.100). Catalysed by 3-oxoacyl-[acyl-carrier protein] reductase: fabG.
4) 3-Hydroxyglutaryl-[acp] methyl ester <=> Enoylglutaryl-[acp] methyl ester. 3-Hydroxyglutaryl-[acp] methyl ester <=> Enoylglutaryl-[acp] methyl ester + H2O (R10117, EC 4.2.1.59). Catalysed by 3-hydroxyacyl-[acyl-carrier-protein] dehydratase: fabZ.
5) Enoylglutaryl-[acp] methyl ester <=> Glutaryl-[acp] methyl ester. Enoylglutaryl-[acp] methyl ester + NADPH + H+ <=> Glutaryl-[acp] methyl ester + NADP+ (R10118, EC 1.3.1.10). Catalysed by enoyl-[acyl-carrier protein] reductase I: fabI.
6) Glutaryl-[acp] methyl ester <=> 3-Ketopimeloyl-[acp] methyl ester. Glutaryl-[acp] methyl ester + Malonyl-[acyl-carrier protein] <=> 3-Ketopimeloyl-[acp] methyl ester + CO2 + Acyl-carrier protein (R10119, EC 2.3.1.179, 2.3.1.41). Catalysed by 3-oxoacyl-[acyl-carrier-protein] synthase I: fabB; 3-oxoacyl-[acyl-carrier-protein] synthase II: fabF.
7) 3-Ketopimeloyl-[acp] methyl ester <=> 3-Hydroxypimeloyl-[acp] methyl ester. 3-Ketopimeloyl-[acp] methyl ester + NADPH + H+ <=> 3-Hydroxypimeloyl-[acp] methyl ester + NADP+ (R10120, EC 1.1.1.100). Catalysed by 3-oxoacyl-[acyl-carrier protein] reductase: fabG.
8) 3-Hydroxypimeloyl-[acp] methyl ester <=> Enoylpimeloyl-[acp] methyl ester. 3-Hydroxypimeloyl-[acp] methyl ester <=> Enoylpimeloyl-[acp] methyl ester + H2O (R10121, EC 4.2.1.59). Catalysed by 3-hydroxyacyl-[acyl-carrier-protein] dehydratase: fabZ.
9) Enoylpimeloyl-[acp] methyl ester <=> Pimeloyl-[acyl-carrier protein] methyl ester. Enoylpimeloyl-[acp] methyl ester + NADPH + H+ <=> Pimeloyl-[acyl-carrier protein] methyl ester + NADP+ (R10122, EC 1.3.1.10). Catalysed by enoyl-[acyl-carrier protein] reductase I: fabI.
10) Pimeloyl-[acyl-carrier protein] methyl ester <=> Pimeloyl-[acyl-carrier protein]. Pimeloyl-[acyl-carrier protein] methyl ester + H2O <=> Pimeloyl-[acyl-carrier protein] + Methanol (R09725, EC 3.1.1.85). Catalysed by pimeloyl-[acyl-carrier protein] methyl ester esterase: bioH (ECDH1ME8569_3291).

Reaction sequence 14
1) GTP <=> 2,5-Diamino-6-(5-phospho-D-ribosylamino)pyrimidin-4(3H)-one. GTP + 4 H2O <=> Formate + 2,5-Diamino-6-(5-phospho-D-ribosylamino)pyrimidin-4(3H)-one + 2 Orthophosphate (R00425, EC 3.5.4.25). Catalysed by GTP cyclohydrolase II: ribA (ECDH1ME8569_1218).
2) 2,5-Diamino-6-(5-phospho-D-ribosylamino)pyrimidin-4(3H)-one <=> 5-Amino-6-(5'-phosphoribosylamino)uracil. 2,5-Diamino-6-(5-phospho-D-ribosylamino)pyrimidin-4(3H)-one + H2O <=> 5-Amino-6-(5'-phosphoribosylamino)uracil + Ammonia (R03459, EC 3.5.4.26). Catalysed by diaminohydroxyphosphoribosylaminopyrimidine deaminase / 5-amino-6-(5-phosphoribosylamino)uracil reductase: ribD (ECDH1ME8569_0399).
3) 5-Amino-6-(5'-phosphoribosylamino)uracil <=> 5-Amino-6-(5'-phospho-D-ribitylamino)uracil. 5-Amino-6-(5'-phospho-D-ribitylamino)uracil + NADP+ <=> 5-Amino-6-(5'-phosphoribosylamino)uracil + NADPH + H+ (R03458, EC 1.1.1.193). Catalysed by diaminohydroxyphosphoribosylaminopyrimidine deaminase / 5-amino-6-(5-phosphoribosylamino)uracil reductase: ribD.
4) 5-Amino-6-(5'-phospho-D-ribitylamino)uracil <=> 5-Amino-6-(1-D-ribitylamino)uracil. 5-Amino-6-(5'-phospho-D-ribitylamino)uracil + H2O <=> 5-Amino-6-(1-D-ribitylamino)uracil + Orthophosphate (R07280, EC 3.1.3.104). Catalysed by FMN hydrolase / 5-amino-6-(5-phospho-D-ribitylamino)uracil phosphatase: ybjI (ECDH1ME8569_0796); FMN hydrolase / 5-amino-6-(5-phospho-D-ribitylamino)uracil phosphatase: yigB (ECDH1ME8569_3692).
5) New starting compound: D-Ribulose 5-phosphate <=> L-3,4-Dihydroxybutan-2-one 4-phosphate. D-Ribulose 5-phosphate <=> L-3,4-Dihydroxybutan-2-one 4-phosphate + Formate (R07281, EC 4.1.99.12). Catalysed by 3,4-dihydroxy 2-butanone 4-phosphate synthase: ribB (ECDH1ME8569_2938).
6) 5-Amino-6-(1-D-ribitylamino)uracil + L-3,4-Dihydroxybutan-2-one 4-phosphate <=> 6,7-Dimethyl-8-(D-ribityl)lumazine. 5-Amino-6-(1-D-ribitylamino)uracil + L-3,4-Dihydroxybutan-2-one 4-phosphate <=> 6,7-Dimethyl-8-(D-ribityl)lumazine + 2 H2O + Orthophosphate (R04457, EC 2.5.1.78). Catalysed by 6,7-dimethyl-8-ribityllumazine synthase: ribH (ECDH1ME8569_0400).
7) 6,7-Dimethyl-8-(D-ribityl)lumazine <=> Riboflavin. 2 6,7-Dimethyl-8-(D-ribityl)lumazine <=> Riboflavin + 5-Amino-6-(1-D-ribitylamino)uracil (R00066, EC 2.5.1.9). Catalysed by riboflavin synthase: ribC (ECDH1ME8569_1607).
8) Riboflavin <=> FMN. ATP + Riboflavin <=> ADP + FMN (R00549, EC 2.7.1.26). Catalysed by riboflavin kinase / FMN adenylyltransferase: ribF (ECDH1ME8569_0022).
9) FMN <=> FAD. ATP + FMN <=> Diphosphate + FAD (R00161, EC 2.7.7.2). Catalysed by riboflavin kinase / FMN adenylyltransferase: ribF.

Reaction sequence 15
1) Chorismate <=> Isochorismate (R01717, EC 5.4.4.2). Catalysed by isochorismate synthase: entC (ECDH1ME8569_0563); menaquinone-specific isochorismate synthase: menF (ECDH1ME8569_2202).
2) Isochorismate <=> 2-Succinyl-5-enolpyruvyl-6-hydroxy-3-cyclohexene-1-carboxylate. Isochorismate + 2-Oxoglutarate <=> 2-Succinyl-5-enolpyruvyl-6-hydroxy-3-cyclohexene-1-carboxylate + CO2 (R08165, EC 2.2.1.9). Catalysed by 2-succinyl-5-enolpyruvyl-6-hydroxy-3-cyclohexene-1-carboxylate synthase: menD (ECDH1ME8569_2201).
3) 2-Succinyl-5-enolpyruvyl-6-hydroxy-3-cyclohexene-1-carboxylate <=> (1R,6R)-6-Hydroxy-2-succinylcyclohexa-2,4-diene-1-carboxylate. 2-Succinyl-5-enolpyruvyl-6-hydroxy-3-cyclohexene-1-carboxylate <=> (1R,6R)-6-Hydroxy-2-succinylcyclohexa-2,4-diene-1-carboxylate + Pyruvate (R08166, EC 4.2.99.20). Catalysed by 2-succinyl-6-hydroxy-2,4-cyclohexadiene-1-carboxylate synthase: yfbB (ECDH1ME8569_2200).
4) (1R,6R)-6-Hydroxy-2-succinylcyclohexa-2,4-diene-1-carboxylate <=> 2-Succinylbenzoate. 2-Succinylbenzoate + H2O <=> (1R,6R)-6-Hydroxy-2-succinylcyclohexa-2,4-diene-1-carboxylate (R04031, EC 4.2.1.113). Catalysed by o-succinylbenzoate synthase: menC (ECDH1ME8569_2198).
5) 2-Succinylbenzoate <=> 2-Succinylbenzoyl-CoA. ATP + 2-Succinylbenzoate + CoA <=> AMP + Diphosphate + 2-Succinylbenzoyl-CoA (R04030, EC 6.2.1.26). Catalysed by o-succinylbenzoate---CoA ligase: menE (ECDH1ME8569_2197).
6) 2-Succinylbenzoyl-CoA <=> 1,4-Dihydroxy-2-naphthoyl-CoA. 2-Succinylbenzoyl-CoA <=> 1,4-Dihydroxy-2-naphthoyl-CoA + H2O (R07263, EC 4.1.3.36). Catalysed by naphthoate synthase: menB (ECDH1ME8569_2199).
7) 1,4-Dihydroxy-2-naphthoyl-CoA <=> 1,4-Dihydroxy-2-naphthoate. 1,4-Dihydroxy-2-naphthoyl-CoA + H2O <=> 1,4-Dihydroxy-2-naphthoate + CoA (R07262, EC 3.1.2.28). Catalysed by 1,4-dihydroxy-2-naphthoyl-CoA hydrolase: ydiI (ECDH1ME8569_1630).
8) 1,4-Dihydroxy-2-naphthoate + all-trans-Polyprenyl diphosphate <=> Demethylmenaquinol. all-trans-Polyprenyl diphosphate + 1,4-Dihydroxy-2-naphthoate <=> Demethylmenaquinol + Diphosphate + CO2 (R10757, EC 2.5.1.74). Catalysed by 1,4-dihydroxy-2-naphthoate polyprenyltransferase: menA (ECDH1ME8569_3799).
9) Demethylmenaquinol <=> Menaquinol. Demethylmenaquinol + S-Adenosyl-L-methionine <=> Menaquinol + S-Adenosyl-L-homocysteine (R09736, EC 2.1.1.163). Catalysed by demethylmenaquinone methyltransferase / 2-methoxy-6-polyprenyl-1,4-benzoquinol methylase: ubiE (ECDH1ME8569_3712).

Reaction sequence 16
1) Chorismate <=> 4-Hydroxybenzoate. 4-Hydroxybenzoate + Pyruvate <=> Chorismate (R01302, EC 4.1.3.40). Catalysed by chorismate lyase: ubiC (ECDH1ME8569_3896).
2) 4-Hydroxybenzoate + all-trans-Polyprenyl diphosphate <=> 4-Hydroxy-3-polyprenylbenzoate. all-trans-Polyprenyl diphosphate + 4-Hydroxybenzoate <=> 4-Hydroxy-3-polyprenylbenzoate + Diphosphate (R05000, EC 2.5.1.39). Catalysed by 4-hydroxybenzoate polyprenyltransferase: ubiA (ECDH1ME8569_3897).
3) 4-Hydroxy-3-polyprenylbenzoate <=> 2-Polyprenylphenol. 2-Polyprenylphenol + CO2 <=> 4-Hydroxy-3-polyprenylbenzoate (R04985, EC 4.1.1.98). Catalysed by 4-hydroxy-3-polyprenylbenzoate decarboxylase: ubiD (ECDH1ME8569_3720); flavin prenyltransferase: ubiX (ECDH1ME8569_2249).
4) 2-Polyprenylphenol <=> 2-Polyprenyl-6-hydroxyphenol. 2-Polyprenylphenol + NADPH + H+ + Oxygen <=> 2-Polyprenyl-6-hydroxyphenol + NADP+ + H2O (R08768, EC 1.14.13.240). Catalysed by 2-polyprenylphenol 6-hydroxylase: visC (ECDH1ME8569_2808).
5) 2-Polyprenyl-6-hydroxyphenol <=> 2-Polyprenyl-6-methoxyphenol. 2-Polyprenyl-6-hydroxyphenol + S-Adenosyl-L-methionine <=> 2-Polyprenyl-6-methoxyphenol + S-Adenosyl-L-homocysteine (R08769, EC 2.1.1.222). Catalysed by 2-polyprenyl-6-hydroxyphenyl methylase / 3-demethylubiquinone-9 3-methyltransferase: ubiG (ECDH1ME8569_2167).
6) 2-Polyprenyl-6-methoxyphenol <=> 2-Methoxy-6-all-trans-polyprenyl-1,4-benzoquinol. 2-Polyprenyl-6-methoxyphenol + Oxygen <=> 2-Methoxy-6-all-trans-polyprenyl-1,4-benzoquinol + H2O (R12658, EC 1.14.13.-). Catalysed by 2-octaprenyl-6-methoxyphenol hydroxylase: ubiH (ECDH1ME8569_2809).

This pathway is Metabolic pathways - Escherichia coli DH1.
KEGG pathway edj01100
